Lipopolysaccharide biosynthesis in Coxiella endosymbiont of Amblyomma americanum
Subsystem of KBase model GCF_000815025.1, a genome-scale metabolic model of Coxiella endosymbiont of Amblyomma americanum. It holds 18 reactions and 9 genes.
The model file names no subsystems; reactions are grouped by the subsystem or pathway that their identifiers have in BiGG, VMH, KEGG or MetaCyc, so a group may be only a fragment of its pathway.

1. phosphoenolpyruvate:D-arabinose-5-phosphate C-(1-carboxyvinyl)transferase (phosphate-hydrolysing, 2-carboxy-2-oxoethyl-forming), EC 2.5.1.55, 4.1.2.16
   H2O + Phosphoenolpyruvate + D-Arabinose5-phosphate => Phosphate + 3-Deoxy-D-manno-octulosonate8-phosphate  (cytosol)
   Genes: Z664_RS00425

2. 3-Deoxy-D-manno-octulosonate-8-phosphate 8-phosphohydrolase, EC 3.1.3.45
   H2O + 3-Deoxy-D-manno-octulosonate8-phosphate => Phosphate + KDO  (cytosol)
   Genes: Z664_RS01150

3. CTP:3-deoxy-D-manno-octulosonate cytidylyltransferase, EC 2.7.7.38
   CTP + KDO => PPi + H+ + CMP-KDO  (cytosol)
   Genes: Z664_RS01060

4. CMP-3-deoxy-D-manno-oct-2-ulosonate:lipid IVA 3-deoxy-D-manno-oct-2-ulosonate transferase, EC 2.4.99.12
   CMP-KDO + Lipid IV(A) => CMP + H+ + KDO-lipid IV(A)  (cytosol)

5. CMP-3-deoxy-D-manno-oct-2-ulosonate:(KDO)-lipid IVA 3-deoxy-D-manno-oct-2-ulosonate transferase, EC 2.4.99.13
   CMP-KDO + KDO-lipid IV(A) => CMP + H+ + kdo2-lipid iva  (cytosol)

6. Endotoxin Synthesis (lauroyl transferase), EC 2.3.1.-, 2.3.1.241
   kdo2-lipid iva + Dodecanoyl-ACP => Lauroyl-KDO2-lipid IV(A) + ACP  (cytosol)

7. Endotoxin Synthesis (myristoyl transferase), EC 2.3.1.-
   Lauroyl-KDO2-lipid IV(A) + Myristoyl-ACP => kdo2-lipid a + ACP  (cytosol)

8. (R)-3-Hydroxytetradecanoly-[acyl-carrier-protein]:UDP-N-acetyl-glucosamine 3-O-(3-hydroxytetradecanoyl)transferase, EC 2.3.1.129
   UDP-N-acetylglucosamine + H+ + HMA => UDP-3-O-(beta-hydroxymyristoyl)-N-acetylglucosamine + ACP  (cytosol)
   Genes: Z664_RS00905

9. UDP-3-O-[(3R)-3-hydroxymyristoyl]-N-acetylglucosamine amidohydrolase, EC 3.5.1.108
   H2O + UDP-3-O-(beta-hydroxymyristoyl)-N-acetylglucosamine <=> Acetate + UDP-3-O-(beta-hydroxymyristoyl)-D-glucosamine  (cytosol)
   Genes: Z664_RS01410

10. (3R)-3-hydroxymyristoyl-[acyl-carrier protein]:UDP-3-O-[(3R)-3-hydroxymyristoyl]-alpha-D-glucosamine N-acetyltransferase, EC 2.3.1.191
   UDP-3-O-(beta-hydroxymyristoyl)-D-glucosamine + HMA => UDP-2,3-bis(3-hydroxytetradecanoyl)glucosamine + ACP  (cytosol)
   Genes: Z664_RS00895

11. UDP-2,3-bis(3-hydroxytetradecanoyl)glucosamine:2,3-bis-(3-hydroxytetradecanoyl)-alpha-D-glucosaminyl-1-phosphate 2,3-bis(3-hydroxytetradecanoyl)-glucosaminyltransferase, EC 2.4.1.182
   UDP-2,3-bis(3-hydroxytetradecanoyl)glucosamine + Lipid X <=> UDP + Lipid A disaccharide  (cytosol)
   Genes: Z664_RS00920

12. ATP:2,3,2',3'-tetrakis(3-hydroxytetradecanoyl)-D-glucosaminyl-beta-D-1,6-glucosaminyl-alpha-phosphate 4-O'-phosphotransferase, EC 2.7.1.130
   ATP + Lipid A disaccharide <=> ADP + H+ + Lipid IV(A)  (cytosol)
   Genes: Z664_RS02285

13. UDP-2,3-bis[(3R)-3-hydroxymyristoyl]-alpha-D-glucosamine 2,3-bis[(3R)-3-hydroxymyristoyl]-beta-D-glucosaminyl 1-phosphate phosphohydrolase, EC 3.6.1.54
   H2O + UDP-2,3-bis(3-hydroxytetradecanoyl)glucosamine => 2 H+ + UMP + Lipid X  (cytosol)
   Genes: Z664_RS00605

14. D-glycero-beta-D-manno-heptose-7-phosphate aldose-ketose-isomerase, EC 5.3.1.28
   Sedoheptulose7-phosphate => D-Glycero-D-manno-heptose7-phosphate  (cytosol)

15. ATP:D-glycero-beta-D-manno-heptose 7-phosphate 1-phosphotransferase, EC 2.7.1.167
   ATP + D-Glycero-D-manno-heptose7-phosphate => ADP + H+ + D-Glycero-D-manno-heptose1-7-bisphosphate  (cytosol)

16. D-glycero-beta-D-manno-heptose 1,7-bisphosphate 7-phosphohydrolase, EC 3.1.3.82
   H2O + D-Glycero-D-manno-heptose1-7-bisphosphate => Phosphate + D-Glycero-D-manno-heptose1-phosphate  (cytosol)

17. ATP:D-glycero-beta-D-manno-heptose 1-phosphate adenylyltransferase, EC 2.7.7.70
   ATP + D-Glycero-D-manno-heptose1-phosphate => PPi + ADP-D-glycero-D-manno-heptose  (cytosol)

18. ADP-D-glycero-D-manno-heptose 6-epimerase, EC 5.1.3.20
   ADP-D-glycero-D-manno-heptose => ADP-L-glycero-D-manno-heptose  (cytosol)

Genes: Z664_RS02285, Z664_RS00425, Z664_RS01150, Z664_RS00920, Z664_RS00895, Z664_RS01410, Z664_RS01060, Z664_RS00905, Z664_RS00605